Sphingolipid metabolism in Lactobacillus crispatus
Subsystem of Lactobacillus crispatus JV-V01 (Tjmoutinho/Lactobacillus), a genome-scale metabolic model of Lactobacillus crispatus. It holds 4 reactions and 3 genes.
The model file names no subsystems; reactions are grouped by the subsystem or pathway that their identifiers have in BiGG, VMH, KEGG or MetaCyc, so a group may be only a fragment of its pathway.

- H2O + LacCer ⇌ Galactose + Glucocerebroside in the cytosol. beta-D-Galactosyl-1,4-beta-D-glucosylceramide galactohydrolase (EC 3.2.1.23), encoded by 491076_._4_._peg_._769.
- H2O + LacCer ⇌ beta D-Galactose + Glucocerebroside in the cytosol. beta-D-Galactosyl-1,4-beta-D-glucosylceramide galactohydrolase (EC 3.2.1.23), encoded by 491076_._4_._peg_._769.
- H2O + Sphingomyelin ⇌ H+ + Ceramide + Phosphocholine in the cytosol. Sphingomyelin cholinephosphohydrolase (EC 3.1.4.12), encoded by 491076_._4_._peg_._1343.
- Neu5Ac + Cerebroside ⇌ H2O + GM4 in the cytosol. Acylneuraminyl hydrolase (EC 3.2.1.18), encoded by 491076_._4_._peg_._689.

Genes: 491076_._4_._peg_._769, 491076_._4_._peg_._1343, 491076_._4_._peg_._689